Terpenoid backbone biosynthesis in Francisella tularensis subsp. holarctica
Subsystem of 119857.297 (emmamglass/PATHGENN), a genome-scale metabolic model of Francisella tularensis subsp. holarctica. It holds 10 reactions and 9 genes.
The model file names no subsystems; reactions are grouped by the subsystem or pathway that their identifiers have in BiGG, VMH, KEGG or MetaCyc, so a group may be only a fragment of its pathway.
Identifiers like ftl:FTL_0875 are KEGG genes, often of other species, which seem to stand in for this genome's matching genes.

1. (E)-4-hydroxy-3-methylbut-2-en-1-yl-diphosphate:oxidized ferredoxin (rxn32619_c), EC 1.17.7.1
   2-C-methyl-D-erythritol2-4-cyclodiphosphate + 2 H+ + 2 Reducedferredoxin <-> 1-Hydroxy-2-methyl-2-butenyl 4-diphosphate + H2O + 2 Oxidizedferredoxin  (cytosol)
   Genes: ftl:FTL_0875

2. (E)-4-hydroxy-3-methylbut-2-en-1-yl diphosphate reductase (rxn26481_c), EC 1.17.1.2
   NADH + H+ + 1-Hydroxy-2-methyl-2-butenyl 4-diphosphate -> DMAPP + H2O + NAD  (cytosol)
   Genes: sth:STH1670 or ftl:FTL_0327

3. (2E,6E)-farnesyl diphosphate synthetase (rxn38135_c), EC 2.5.1.1
   Isopentenyldiphosphate + DMAPP -> PPi + H+ + Geranyldiphosphate  (cytosol)
   Genes: ftl:FTL_0546

4. (2E,6E)-farnesyl diphosphate synthase (rxn38104_c), EC 2.5.1.10
   Geranyldiphosphate + Isopentenyldiphosphate -> PPi + H+ + Farnesyldiphosphate  (cytosol)
   Genes: ftl:FTL_0546

5. (2E,6E)-Farnesyl-Diphosphate:Isopentenyl-Diphosphate Farnesyltranstransferase (Adding 5 Isopentenyl Units) (rxn09037_c), EC 2.5.1.90
   5 Isopentenyldiphosphate + Farnesyldiphosphate -> 5 PPi + 5 H+ + Farnesylfarnesylgeraniol  (cytosol)
   Genes: ftl:FTL_1041

6. (E)-4-hydroxy-3-methylbut-2-en-1-yl diphosphate reductase (rxn19956_c), EC 1.17.1.2
   NADPH + H+ + 1-Hydroxy-2-methyl-2-butenyl 4-diphosphate -> H2O + NADP + Isopentenyldiphosphate  (cytosol)
   Genes: sth:STH1670 or ftl:FTL_0327

7. Di-Trans,Poly-Cis-Decaprenyl-Diphosphate:Isopentenyl-Diphosphate (rxn32376_c), EC 2.5.1.31
   trans,trans,cis-Geranylgeranyl diphosphate + 7 Isopentenyldiphosphate -> 7 PPi + 7 H+ + Bactoprenyl diphosphate  (cytosol)
   Genes: ftw:FTW_1765

8. 2-C-methyl-D-erythritol 2,4-cyclodiphosphate synthase (rxn28646_c), EC 4.6.1.12
   CMP + 2-C-methyl-D-erythritol2-4-cyclodiphosphate -> 2-phospho-4--cytidine5-diphospho-2-C-methyl-D-erythritol  (cytosol)
   Genes: fth:FTH_0823

9. Cdp-Me Kinase (rxn27525_c), EC 2.7.1.148
   4--cytidine5-diphospho-2-C-methyl-D-erythritol + ATP <-> ADP + H+ + 2-phospho-4--cytidine5-diphospho-2-C-methyl-D-erythritol  (cytosol)
   Genes: ftl:FTL_0151

10. 1-Deoxy-D-xylulose-5-phosphate isomeroreductase (rxn19646_c), EC 1.1.1.267
   2-C-methyl-D-erythritol4-phosphate + NADP <-> NADPH + H+ + 1-deoxy-D-xylulose5-phosphate  (cytosol)
   Genes: ftl:FTL_0534